Pathway: DNA replication - Bacillus anthracis Ames Ancestor
KEGG pathway bar03030
Organism: Bacillus anthracis Ames Ancestor (Prokaryotes > Bacteria > Bacilli > Bacillus)
Derived from the reference map by orthology, which does not show that the pathway is active here.
Class: Genetic Information Processing > Replication and repair

A complex network of interacting proteins and enzymes is required for DNA replication. Generally, DNA replication follows a multistep enzymatic pathway. At the DNA replication fork, a DNA helicase (DnaB or MCM complex) precedes the DNA synthetic machinery and unwinds the duplex parental DNA in cooperation with the SSB or RPA. On the leading strand, replication occurs continuously in a 5 to 3 direction, whereas on the lagging strand, DNA replication occurs discontinuously by synthesis and joining of short Okazaki fragments. In prokaryotes, the leading strand replication apparatus consists of a DNA polymerase (pol III core), a sliding clamp (beta), and a clamp loader (gamma delta complex). The DNA primase (DnaG) is needed to form RNA primers. Normally, during replication of the lagging-strand DNA template, an RNA primer is removed either by an RNase H or by the 5 to 3 exonuclease activity of DNA pol I, and the DNA ligase joins the Okazaki fragments. In eukaryotes, three DNA polymerases (alpha, delta, and epsilon) have been identified. DNA primase forms a permanent complex with DNA polymerase alpha. PCNA and RFC function as a clamp and a clamp loader. FEN 1 and RNase H1 remove the RNA from the Okazaki fragments and DNA ligase I joins the DNA.

Genes:
GBAA_3672: putative DNA polymerase III, epsilon subunit [K02342; EC 2.7.7.7]
dnaE (GBAA_4849): DNA polymerase III, alpha subunit [K02337; EC 2.7.7.7]
polC (GBAA_3955): DNA polymerase III, alpha subunit, Gram-positive type [K03763; EC 2.7.7.7]
dnaX (GBAA_0019): DNA polymerase III, gamma and tau subunits [K02343; EC 2.7.7.7]
holB (GBAA_0028): DNA polymerase III, delta prime subunit [K02341; EC 2.7.7.7]
holA (GBAA_4548): DNA polymerase III, delta subunit [K02340; EC 2.7.7.7]
dnaN2 (GBAA_2684): DNA polymerase III, beta subunit [K02338; EC 2.7.7.7]
dnaN1 (GBAA_0002): DNA polymerase III, beta subunit [K02338; EC 2.7.7.7]
GBAA_5717: replicative DNA helicase [K02314; EC 5.6.2.3]
GBAA_0934: putative replicative DNA helicase [K02314; EC 5.6.2.3]
dnaG (GBAA_4516): DNA primase [K02316; EC 2.7.7.101]
ssb2 (GBAA_2168): single-stranded DNA-binding protein [K03111]
ssb1 (GBAA_5722): single-stranded DNA-binding protein [K03111]
rnhA (GBAA_1623): RNase H [K03469; EC 3.1.26.4]
GBAA_1626: conserved domain protein [K03469; EC 3.1.26.4]
rnhB (GBAA_3975): ribonuclease HII [K03470; EC 3.1.26.4]
rnh (GBAA_4798): ribonuclease HIII [K03471; EC 3.1.26.4]
polA (GBAA_4831): DNA polymerase I [K02335; EC 2.7.7.7]
ligA (GBAA_0306): DNA ligase, NAD-dependent [K01972; EC 6.5.1.2]
